AGORA2 Enterococcus faecium E1972: genome-scale metabolic model of Enterococcus faecium E1972 (version 2.01)
AGORA2 reconstructs the metabolism of human-associated microbes: drafts from KBase/ModelSEED refined with the DEMETER pipeline (Heinken et al. 2023, PMID 36658342).

The model has 1077 reactions, 956 metabolites and 773 genes. Metabolites by compartment: cytosol 807, extracellular space 149.

Subsystems (reactions, genes):
- Exchange/demand reaction: 162, 117
- Transport, extracellular: 159, 197
- Glycerophospholipid metabolism: 112, 20
- Fatty acid synthesis: 101, 6
- Cell wall biosynthesis: 57, 25
- Nucleotide interconversion: 57, 36
- Glycolysis/gluconeogenesis: 29, 42
- Pentose phosphate pathway: 23, 22
- Pyrimidine synthesis: 22, 15
- Ubiquinone and other terpenoid-quinone biosynthesis: 19, 3
- Pyruvate metabolism: 18, 20
- Peptide metabolism: 18, 3
- Arginine and proline metabolism: 12, 12
- Aminosugar metabolism: 12, 11
- Methionine and cysteine metabolism: 12, 18
- Terpenoid backbone biosynthesis: 12, 4
- Pentose and glucuronate interconversions: 11, 12
- Purine synthesis: 11, 12
- Phenylalanine metabolism: 11, 12
- Folate metabolism: 11, 12
- Fructose and mannose metabolism: 11, 15
- Galactose metabolism: 10, 13
- NAD metabolism: 10, 8
- CoA synthesis: 9, 10
- Starch and sucrose metabolism: 9, 12
- Glycine, serine, alanine, and threonine metabolism: 8, 8
- Lysine metabolism: 7, 7
- Purine catabolism: 7, 6
- Vitamin B12 metabolism: 7, 1
- Valine, leucine, and isoleucine metabolism: 7, 4
- Pyrimidine catabolism: 7, 7
- Citric acid cycle: 7, 6
- Alanine and aspartate metabolism: 6, 7
- Reactions with no subsystem: 6, 6
- Plant polysaccharide degradation: 6, 4
- Tyrosine metabolism: 5, 7
- Squalene and cholesterol synthesis: 5, 5
- Thiamine metabolism: 5, 7
- Propanoate metabolism: 4, 4
- Nucleotide salvage pathway: 4, 4
- Glutamate metabolism: 4, 4
- Glutathione metabolism: 4, 5
- Drug metabolism: 4, 3
- Cholesterol metabolism: 4, 4
- Vitamin B6 metabolism: 4, 5
- Vitamin B2 metabolism: 4, 6
- Bile acid metabolism: 4, 1
- Ascorbate and aldarate metabolism: 3, 3
- Glyoxylate and dicarboxylate metabolism: 3, 4
- Inositol phosphate metabolism: 3, 1
- ROS detoxification: 3, 3
- Benzoate degradation: 2, 2
- Butanoate metabolism: 2, 1
- Fatty acid oxidation: 2, 4
- Nucleotide sugar metabolism: 2, 2
- Urea cycle: 2, 1
- Lipopolysaccharide biosynthesis: 2, 2
- Others: 2, 5
- Phosphonate and phosphinate metabolism: 1, 1
- Biotin metabolism: 1, 3
- Heme synthesis: 1, 1
- Heparan sulfate degradation: 1, 3
- tRNA Charging: 1, 1
- Miscellaneous: 1, 0
- Histidine metabolism: 1, 3
- Selenoamino acid metabolism: 1, 1
- Biosynthesis of siderophore group nonribosomal peptides: 1, 2
- Aminophosphonate metabolism: 1, 1
- Oxidative phosphorylation: 1, 1
- Lipoate metabolism: 1, 1
- Sulfur metabolism: 1, 2
- Unassigned: 1, 3